One subsystem of Bordbar2011_HumanErythrocyteMet_COBRA (codekaust/ModelPolisher), a genome-scale metabolic model of Homo sapiens: 40 reactions and 8 genes.

1. Myo Inositol 1 phosphate synthase, EC 5.5.1.4
   D-Glucose 6-phosphate → 1D-myo-Inositol 1-phosphate  (cytoplasm)
   Genes: ISYNA1 [Isyna1_AT1]

2. Myo-inositol 1-phosphatase, EC 3.1.3.25
   H2O + 1D-myo-Inositol 1-phosphate → myo-Inositol + Phosphate  (cytoplasm)
   Genes: IMPA1 [Impa1_AT1]

3. Phosphatidylinositol-4,5-bisphosphate 5-phosphatase (C16:0, C16:0)
   H2O + phosphatidylinositol 4,5-bisphosphate (homo sapiens, C16:0, C16:0) → 1-Phosphatidyl-1D-myo-inositol 4-phosphate (homo sapiens, C16:0, C16:0) + Phosphate  (cytoplasm)
   Genes: SYNJ1 [Synj1_AT2] or SYNJ1 [Synj1_AT1]

4. Phosphatidylinositol 4-phosphate phospholipase C (C16:0,C16:0)
   H2O + 1-Phosphatidyl-1D-myo-inositol 4-phosphate (homo sapiens, C16:0, C16:0) → diacylglycerol (homo sapiens, C16:0, C16:0) + H+ + 1D-myo-Inositol 1,4-bisphosphate  (cytoplasm)
   Genes: PLCB3 [Plcb3_AT1]

5. Phosphatidylinositol-4-phosphate 4-phosphatase (C16:0,C16:0)
   H2O + 1-Phosphatidyl-1D-myo-inositol 4-phosphate (homo sapiens, C16:0, C16:0) → phosphatidylinositol (homo sapiens, C16:0, C16:0) + Phosphate  (cytoplasm)

6. Phosphatidylinositol phospholipase C (C16:0,C16:0)
   H2O + phosphatidylinositol (homo sapiens, C16:0, C16:0) → diacylglycerol (homo sapiens, C16:0, C16:0) + H+ + 1D-myo-Inositol 1-phosphate  (cytoplasm)
   Genes: PLCB3 [Plcb3_AT1]

7. Phosphatidylinositol-4,5-bisphosphate 5-phosphatase (C16:0, C18:1)
   H2O + phosphatidylinositol 4,5-bisphosphate (homo sapiens, C16:0, C18:1) → 1-Phosphatidyl-1D-myo-inositol 4-phosphate (homo sapiens, C16:0, C18:1) + Phosphate  (cytoplasm)
   Genes: SYNJ1 [Synj1_AT2] or SYNJ1 [Synj1_AT1]

8. Phosphatidylinositol 4-phosphate phospholipase C (C16:0,C18:1)
   H2O + 1-Phosphatidyl-1D-myo-inositol 4-phosphate (homo sapiens, C16:0, C18:1) → diacylglycerol (homo sapiens, C16:0, C18:1) + H+ + 1D-myo-Inositol 1,4-bisphosphate  (cytoplasm)
   Genes: PLCB3 [Plcb3_AT1]

9. Phosphatidylinositol-4-phosphate 4-phosphatase (C16:0,C18:1)
   H2O + 1-Phosphatidyl-1D-myo-inositol 4-phosphate (homo sapiens, C16:0, C18:1) → phosphatidylinositol (homo sapiens, C16:0, C18:1) + Phosphate  (cytoplasm)

10. Phosphatidylinositol phospholipase C (C16:0,C18:1)
   H2O + phosphatidylinositol (homo sapiens, C16:0, C18:1) → diacylglycerol (homo sapiens, C16:0, C18:1) + H+ + 1D-myo-Inositol 1-phosphate  (cytoplasm)
   Genes: PLCB3 [Plcb3_AT1]

11. Phosphatidylinositol-4,5-bisphosphate 5-phosphatase (C16:0, C18:2)
   H2O + phosphatidylinositol 4,5-bisphosphate (homo sapiens, C16:0, C18:2) → 1-Phosphatidyl-1D-myo-inositol 4-phosphate (homo sapiens, C16:0, C18:2) + Phosphate  (cytoplasm)
   Genes: SYNJ1 [Synj1_AT2] or SYNJ1 [Synj1_AT1]

12. Phosphatidylinositol 4-phosphate phospholipase C (C16:0,C18:2)
   H2O + 1-Phosphatidyl-1D-myo-inositol 4-phosphate (homo sapiens, C16:0, C18:2) → diacylglycerol (homo sapiens, C16:0, C18:2) + H+ + 1D-myo-Inositol 1,4-bisphosphate  (cytoplasm)
   Genes: PLCB3 [Plcb3_AT1]

13. Phosphatidylinositol-4-phosphate 4-phosphatase (C16:0,C18:2)
   H2O + 1-Phosphatidyl-1D-myo-inositol 4-phosphate (homo sapiens, C16:0, C18:2) → phosphatidylinositol (homo sapiens, C16:0, C18:2) + Phosphate  (cytoplasm)

14. Phosphatidylinositol phospholipase C (C16:0,C18:2)
   H2O + phosphatidylinositol (homo sapiens, C16:0, C18:2) → diacylglycerol (homo sapiens, C16:0, C18:2) + H+ + 1D-myo-Inositol 1-phosphate  (cytoplasm)
   Genes: PLCB3 [Plcb3_AT1]

15. Phosphatidylinositol-4,5-bisphosphate 5-phosphatase (C18:1, C18:1)
   H2O + phosphatidylinositol 4,5-bisphosphate (homo sapiens, C18:1, C18:1) → 1-Phosphatidyl-1D-myo-inositol 4-phosphate (homo sapiens, C18:1, C18:1) + Phosphate  (cytoplasm)
   Genes: SYNJ1 [Synj1_AT2] or SYNJ1 [Synj1_AT1]

16. Phosphatidylinositol 4-phosphate phospholipase C (C18:1,C18:1)
   H2O + 1-Phosphatidyl-1D-myo-inositol 4-phosphate (homo sapiens, C18:1, C18:1) → diacylglycerol (homo sapiens, C18:1, C18:1) + H+ + 1D-myo-Inositol 1,4-bisphosphate  (cytoplasm)
   Genes: PLCB3 [Plcb3_AT1]

17. Phosphatidylinositol-4-phosphate 4-phosphatase (C18:1,C18:1)
   H2O + 1-Phosphatidyl-1D-myo-inositol 4-phosphate (homo sapiens, C18:1, C18:1) → phosphatidylinositol (homo sapiens, C18:1, C18:1) + Phosphate  (cytoplasm)

18. Phosphatidylinositol phospholipase C (C18:1,C18:1)
   H2O + phosphatidylinositol (homo sapiens, C18:1, C18:1) → diacylglycerol (homo sapiens, C18:1, C18:1) + H+ + 1D-myo-Inositol 1-phosphate  (cytoplasm)
   Genes: PLCB3 [Plcb3_AT1]

19. Phosphatidylinositol-4,5-bisphosphate 5-phosphatase (C18:1, C18:2)
   H2O + phosphatidylinositol 4,5-bisphosphate (homo sapiens, C18:1, C18:2) → 1-Phosphatidyl-1D-myo-inositol 4-phosphate (homo sapiens, C18:1, C18:2) + Phosphate  (cytoplasm)
   Genes: SYNJ1 [Synj1_AT2] or SYNJ1 [Synj1_AT1]

20. Phosphatidylinositol 4-phosphate phospholipase C (C18:1,C18:2)
   H2O + 1-Phosphatidyl-1D-myo-inositol 4-phosphate (homo sapiens, C18:1, C18:2) → diacylglycerol (homo sapiens, C18:1, C18:2) + H+ + 1D-myo-Inositol 1,4-bisphosphate  (cytoplasm)
   Genes: PLCB3 [Plcb3_AT1]

21. Phosphatidylinositol-4-phosphate 4-phosphatase (C18:1,C18:2)
   H2O + 1-Phosphatidyl-1D-myo-inositol 4-phosphate (homo sapiens, C18:1, C18:2) → phosphatidylinositol (homo sapiens, C18:1, C18:2) + Phosphate  (cytoplasm)

22. Phosphatidylinositol phospholipase C (C18:1,C18:2)
   H2O + phosphatidylinositol (homo sapiens, C18:1, C18:2) → diacylglycerol (homo sapiens, C18:1, C18:2) + H+ + 1D-myo-Inositol 1-phosphate  (cytoplasm)
   Genes: PLCB3 [Plcb3_AT1]

23. Phosphatidylinositol-4,5-bisphosphate 5-phosphatase (C18:2, C16:0)
   H2O + phosphatidylinositol 4,5-bisphosphate (homo sapiens, C18:2, C16:0) → 1-Phosphatidyl-1D-myo-inositol 4-phosphate (homo sapiens, C18:2, C16:0) + Phosphate  (cytoplasm)
   Genes: SYNJ1 [Synj1_AT2] or SYNJ1 [Synj1_AT1]

24. Phosphatidylinositol 4-phosphate phospholipase C (C18:2,C16:0)
   H2O + 1-Phosphatidyl-1D-myo-inositol 4-phosphate (homo sapiens, C18:2, C16:0) → diacylglycerol (homo sapiens, C18:2, C16:0) + H+ + 1D-myo-Inositol 1,4-bisphosphate  (cytoplasm)
   Genes: PLCB3 [Plcb3_AT1]

25. Phosphatidylinositol-4-phosphate 4-phosphatase (C18:2,C16:0)
   H2O + 1-Phosphatidyl-1D-myo-inositol 4-phosphate (homo sapiens, C18:2, C16:0) → phosphatidylinositol (homo sapiens, C18:2, C16:0) + Phosphate  (cytoplasm)

26. Phosphatidylinositol phospholipase C (C18:2,C16:0)
   H2O + phosphatidylinositol (homo sapiens, C18:2, C16:0) → diacylglycerol (homo sapiens, C18:2, C16:0) + H+ + 1D-myo-Inositol 1-phosphate  (cytoplasm)
   Genes: PLCB3 [Plcb3_AT1]

27. Phosphatidylinositol-4,5-bisphosphate 5-phosphatase (C18:2, C18:1)
   H2O + phosphatidylinositol 4,5-bisphosphate (homo sapiens, C18:2, C18:1) → 1-Phosphatidyl-1D-myo-inositol 4-phosphate (homo sapiens, C18:2, C18:1) + Phosphate  (cytoplasm)
   Genes: SYNJ1 [Synj1_AT2] or SYNJ1 [Synj1_AT1]

28. Phosphatidylinositol 4-phosphate phospholipase C (C18:2,C18:1)
   H2O + 1-Phosphatidyl-1D-myo-inositol 4-phosphate (homo sapiens, C18:2, C18:1) → diacylglycerol (homo sapiens, C18:2, C18:1) + H+ + 1D-myo-Inositol 1,4-bisphosphate  (cytoplasm)
   Genes: PLCB3 [Plcb3_AT1]

29. Phosphatidylinositol-4-phosphate 4-phosphatase (C18:2,C18:1)
   H2O + 1-Phosphatidyl-1D-myo-inositol 4-phosphate (homo sapiens, C18:2, C18:1) → phosphatidylinositol (homo sapiens, C18:2, C18:1) + Phosphate  (cytoplasm)

30. Phosphatidylinositol phospholipase C (C18:2,C18:1)
   H2O + phosphatidylinositol (homo sapiens, C18:2, C18:1) → diacylglycerol (homo sapiens, C18:2, C18:1) + H+ + 1D-myo-Inositol 1-phosphate  (cytoplasm)
   Genes: PLCB3 [Plcb3_AT1]

31. Phosphatidylinositol 4,5-bisphosphate phospholipase C (C16:0, C16:0)
   H2O + phosphatidylinositol 4,5-bisphosphate (homo sapiens, C16:0, C16:0) → diacylglycerol (homo sapiens, C16:0, C16:0) + H+ + 1D-myo-Inositol 1,4,5-trisphosphate  (cytoplasm)
   Genes: PLCB3 [Plcb3_AT1]

32. Inositol-1,4,5-trisphosphate 3-kinase
   ATP + 1D-myo-Inositol 1,4,5-trisphosphate → ADP + H+ + 1D-myo-Inositol 1,3,4,5-tetrakisphosphate  (cytoplasm)
   Genes: ITPKA [Itpka_AT1] or ITPKB [Itpkb_AT1] or ITPKC [Itpkc_AT1]

33. D-myo-Inositol 1,3,4,5-tetrakisphosphate 5-phosphohydrolase
   H2O + 1D-myo-Inositol 1,3,4,5-tetrakisphosphate → 1D-myo-Inositol 1,3,4-trisphosphate + Phosphate  (cytoplasm)
   Genes: SYNJ1 [Synj1_AT1] or INPP5D [Inpp5d_AT1] or SYNJ1 [Synj1_AT2]

34. D-myo-Inositol-1,4,5-trisphosphate 5-phosphohydrolase
   H2O + 1D-myo-Inositol 1,4,5-trisphosphate → 1D-myo-Inositol 1,4-bisphosphate + Phosphate  (cytoplasm)
   Genes: SYNJ1 [Synj1_AT1] or INPP5D [Inpp5d_AT1] or SYNJ1 [Synj1_AT2]

35. Phosphatidylinositol 4,5-bisphosphate phospholipase C (C16:0, C18:1)
   H2O + phosphatidylinositol 4,5-bisphosphate (homo sapiens, C16:0, C18:1) → diacylglycerol (homo sapiens, C16:0, C18:1) + H+ + 1D-myo-Inositol 1,4,5-trisphosphate  (cytoplasm)
   Genes: PLCB3 [Plcb3_AT1]

36. Phosphatidylinositol 4,5-bisphosphate phospholipase C (C16:0, C18:2)
   H2O + phosphatidylinositol 4,5-bisphosphate (homo sapiens, C16:0, C18:2) → diacylglycerol (homo sapiens, C16:0, C18:2) + H+ + 1D-myo-Inositol 1,4,5-trisphosphate  (cytoplasm)
   Genes: PLCB3 [Plcb3_AT1]

37. Phosphatidylinositol 4,5-bisphosphate phospholipase C (C18:1, C18:1)
   H2O + phosphatidylinositol 4,5-bisphosphate (homo sapiens, C18:1, C18:1) → diacylglycerol (homo sapiens, C18:1, C18:1) + H+ + 1D-myo-Inositol 1,4,5-trisphosphate  (cytoplasm)
   Genes: PLCB3 [Plcb3_AT1]

38. Phosphatidylinositol 4,5-bisphosphate phospholipase C (C18:1, C18:2)
   H2O + phosphatidylinositol 4,5-bisphosphate (homo sapiens, C18:1, C18:2) → diacylglycerol (homo sapiens, C18:1, C18:2) + H+ + 1D-myo-Inositol 1,4,5-trisphosphate  (cytoplasm)
   Genes: PLCB3 [Plcb3_AT1]

39. Phosphatidylinositol 4,5-bisphosphate phospholipase C (C18:2, C16:0)
   H2O + phosphatidylinositol 4,5-bisphosphate (homo sapiens, C18:2, C16:0) → diacylglycerol (homo sapiens, C18:2, C16:0) + H+ + 1D-myo-Inositol 1,4,5-trisphosphate  (cytoplasm)
   Genes: PLCB3 [Plcb3_AT1]

40. Phosphatidylinositol 4,5-bisphosphate phospholipase C (C18:2, C18:1)
   H2O + phosphatidylinositol 4,5-bisphosphate (homo sapiens, C18:2, C18:1) → diacylglycerol (homo sapiens, C18:2, C18:1) + H+ + 1D-myo-Inositol 1,4,5-trisphosphate  (cytoplasm)
   Genes: PLCB3 [Plcb3_AT1]

Subsystem: Inositol Phosphate Metabolism